Pentose phosphate pathway in Streptococcus pneumoniae D39
Subsystem of Streptococcus pneumoniae D39 Genome-Scale Metabolic Model (khoa-yelo/StrPne), a genome-scale metabolic model of Streptococcus pneumoniae D39. It holds 9 reactions and 10 genes.
The model file names no subsystems; reactions are grouped by the subsystem or pathway that their identifiers have in BiGG, VMH, KEGG or MetaCyc, so a group may be only a fragment of its pathway.

reaction | equation | compartment | EC | gene rule | PMID
G6PDH2r: glucose-6-phosphate 1-dehydrogenase | D-Glucose 6-phosphate + Nicotinamide adenine dinucleotide phosphate <-> 6-phospho-D-glucono-1,5-lactone + H+ + Nicotinamide adenine dinucleotide phosphate - reduced | cytosol | 1.1.1.49, 1.1.1.363 | SPD_1100 | -
PGL: hypothetical protein: 6-phosphogluconolactonase | 6-phospho-D-glucono-1,5-lactone + H2O -> 6-Phospho-D-gluconate + H+ | cytosol | 3.1.1.31 | SPD_1333 | -
GND: 6-phosphogluconate dehydrogenase | 6-Phospho-D-gluconate + Nicotinamide adenine dinucleotide phosphate -> D-Ribulose 5-phosphate + CO2 + Nicotinamide adenine dinucleotide phosphate - reduced | cytosol | 1.1.1.44, 1.1.1.343 | SPD_0343 | -
RPE: ribulose-phosphate 3-epimerase | D-Ribulose 5-phosphate <-> D-Xylulose 5-phosphate | cytosol | 5.1.3.1 | SPD_1780 | -
TKT2: transketolase | D-Erythrose 4-phosphate + D-Xylulose 5-phosphate <-> D-Fructose 6-phosphate + Glyceraldehyde 3-phosphate | cytosol | 2.2.1.1 | SPD_1839 or SPD_1957 or SPD_1958 | -
TALA: transaldolase, putative: fructose-6-phosphate aldolase | Sedoheptulose 7-phosphate + Glyceraldehyde 3-phosphate <-> D-Erythrose 4-phosphate + D-Fructose 6-phosphate | cytosol | 2.2.1.2 | SPD_0236 | -
TKT1: transketolase | alpha-D-Ribose 5-phosphate + D-Xylulose 5-phosphate <-> Glyceraldehyde 3-phosphate + Sedoheptulose 7-phosphate | cytosol | 2.2.1.1 | SPD_1839 or SPD_1957 or SPD_1958 | -
RPI: ribose 5-phosphate isomerase A | alpha-D-Ribose 5-phosphate <-> D-Ribulose 5-phosphate | cytosol | 5.3.1.6 | SPD_0723 | -
EDA: 2-dehydro-3-deoxyphosphogluconate aldolase | 2-Dehydro-3-deoxy-D-gluconate 6-phosphate -> Glyceraldehyde 3-phosphate + Pyruvate | cytosol | 4.1.2.14 | SPD_0289 | -

Genes: SPD_1100, SPD_0289, SPD_1333, SPD_0343, SPD_1839, SPD_1957, SPD_1958, SPD_1780, SPD_0723, SPD_0236